D-Glutamine and D-glutamate metabolism in Lactiplantibacillus pentosus DSM 20314
Subsystem of Lactobacillus pentosus DSM 20314 (Tjmoutinho/Lactobacillus), a genome-scale metabolic model of Lactiplantibacillus pentosus DSM 20314. It holds 3 reactions and 3 genes.
The model file names no subsystems; reactions are grouped by the subsystem or pathway that their identifiers have in BiGG, VMH, KEGG or MetaCyc, so a group may be only a fragment of its pathway.

1. glutamate racemase, EC 5.1.1.3
   L-Glutamate <-> D-Glutamate  (cytosol)
   Genes: 1423791_._3_._peg_._337 or 1423791_._3_._peg_._1645

2. UDP-N-acetylmuramoyl-L-alanine:D-glutamate ligase(ADP-forming), EC 6.3.2.9
   ATP + D-Glutamate + UDP-N-acetylmuramoyl-L-alanine -> ADP + Phosphate + H+ + UDP-N-acetylmuramoyl-L-alanyl-D-glutamate  (cytosol)
   Genes: 1423791_._3_._peg_._1659

3. UDP-N-acetylmuramate:L-alanine ligase (ADP-forming), EC 6.3.2.8
   ATP + L-Alanine + UDP-MurNAc -> ADP + Phosphate + H+ + UDP-N-acetylmuramoyl-L-alanine  (cytosol)

Genes: 1423791_._3_._peg_._1659, 1423791_._3_._peg_._337, 1423791_._3_._peg_._1645